Alternate Carbon and Nitrogen source, Dipeptide Metabolism in an organism or community that the file does not name
Subsystem of SRR9219985.asm1 (Gibbons-Lab/2021_microbiome_course_data), a genome-scale metabolic model of an organism or community that the file does not name. It holds 14 reactions and 2 genes.
The model file names no subsystems; reactions are grouped by the subsystem or pathway that their identifiers have in BiGG, VMH, KEGG or MetaCyc, so a group may be only a fragment of its pathway.

- 5-Amino-2-oxopentanoate <-> 1-Pyrroline-2-carboxylate + H2O + H+ in the cytosol. 1 Pyrroline 2 carboxylate cyclation, spontaneous (no gene).
- L alaninylhistidine + H2O -> L-Alanine + L-Histidine in the cytosol. Aminopeptidase  Ala His, encoded by k141_0_24 or k141_54_128.
- L alaninylleucine + H2O -> L-Alanine + L-Leucine in the cytosol. Aminopeptidase  Ala Leu, encoded by k141_0_24 or k141_54_128.
- H2O + Leucylleucine <-> 2 L-Leucine in the cytosol. Hydrolysis of Leucylleucine in the small intestine for cellular uptake (EC 3.4.13), encoded by k141_0_24 or k141_54_128.
- L alaninylthreonine + H2O -> L-Alanine + L-Threonine in the cytosol. Aminopeptidase  Ala Thr, encoded by k141_0_24 or k141_54_128.
- L alaninyltryptophan + H2O -> L-Alanine + L-Tryptophan in the cytosol. Aminopeptidase  Ala Trp, encoded by k141_0_24 or k141_54_128.
- L glycinylglutamine + H2O -> L-Glutamine + Glycine in the cytosol. Aminopeptidase  Gly Gln, encoded by k141_0_24 or k141_54_128.
- L glycinylglutamate + H2O -> L-Glutamate + Glycine in the cytosol. Aminopeptidase  Gly Glu, encoded by k141_0_24 or k141_54_128.
- L Glycinylmethionine + H2O -> Glycine + L-Methionine in the cytosol. Aminopeptidase  Gly Met, encoded by k141_0_24 or k141_54_128.
- L glycinylserine + H2O -> Glycine + L-Serine in the cytosol. Aminopeptidase  Gly Ser, encoded by k141_0_24 or k141_54_128.
- H2O + L histidinylglycine -> Glycine + L-Histidine in the cytosol. Aminopeptidase  His Gly, encoded by k141_0_24 or k141_54_128.
- H2O + L histidinylhistidine -> 2 L-Histidine in the cytosol. Aminopeptidase  His His, encoded by k141_0_24 or k141_54_128.
- Glycylglycine + H2O -> 2 Glycine in the cytosol. Hydrolysis of glycylycine for uptake, encoded by k141_0_24 or k141_54_128.
- Glycylphenylalanine + H2O -> Glycine + L-Phenylalanine in the cytosol. Hydrolysis of glycylphenylalanine (EC 3.4.11.2), encoded by k141_0_24 or k141_54_128.